One subsystem of Lactobacillus sp. HMSC066G01 (Tjmoutinho/Lactobacillus), a genome-scale metabolic model of Lactobacillus sp. HMSC066G01: 12 reactions and 5 genes.
The model file names no subsystems; reactions are grouped by the subsystem or pathway that their identifiers have in BiGG, VMH, KEGG or MetaCyc, so a group may be only a fragment of its pathway.

1. [Acyl-carrier-protein] acetyltransferase
   CoA + H+ + hexadecanoyl-acp <-> Palmitoyl-CoA + ACP  (cytosol)
   Genes: 1739342_._3_._peg_._2607

2. Malonyl-CoA:[acyl-carrier-protein] S-malonyltransferase, EC 2.3.1.39, 2.3.1.85, 2.3.1.86
   H+ + Malonyl-CoA + ACP <-> CoA + Malonyl-acyl-carrierprotein-  (cytosol)
   Genes: 1739342_._3_._peg_._2607

3. butyryl-[acyl-carrier protein]:malonyl-[acyl-carrier-protein] C-acyltransferase (decarboxylating), EC 2.3.1.179, 2.3.1.180, 2.3.1.41
   Butyryl-ACP + Malonyl-acyl-carrierprotein- -> CO2 + 3-Oxohexanoyl-[acp] + ACP  (cytosol)
   Genes: 1739342_._3_._peg_._2605 and 1739342_._3_._peg_._2610

4. acetyl-CoA:[acyl-carrier-protein] S-acetyltransferase, EC 2.3.1.179, 2.3.1.180, 2.3.1.38
   Acetyl-CoA + ACP <-> CoA + Acetyl-ACP  (cytosol)
   Genes: 1739342_._3_._peg_._2605 and 1739342_._3_._peg_._2610

5. Acyl-[acyl-carrier-protein]:malonyl-[acyl-carrier-protein] C-acyltransferase (decarboxylating), EC 2.3.1.179, 2.3.1.180, 2.3.1.41
   Malonyl-acyl-carrierprotein- + Acetyl-ACP -> CO2 + Acetoacetyl-ACP + ACP  (cytosol)
   Genes: 1739342_._3_._peg_._2605 and 1739342_._3_._peg_._2610

6. hexanoyl-[acyl-carrier protein]:malonyl-[acyl-carrier-protein] C-acyltransferase (decarboxylating), EC 2.3.1.179, 2.3.1.180, 2.3.1.41
   H+ + Hexanoyl-ACP + Malonyl-acyl-carrierprotein- -> CO2 + 3-oxooctanoyl-acp + ACP  (cytosol)
   Genes: 1739342_._3_._peg_._2605 and 1739342_._3_._peg_._2610

7. Decanoyl-[acyl-carrier protein]:malonyl-[acyl-carrier-protein] C-acyltransferase (decarboxylating), EC 2.3.1.179, 2.3.1.180, 2.3.1.41
   Decanoyl-ACP + Malonyl-acyl-carrierprotein- -> CO2 + 3-oxododecanoyl-acp + ACP  (cytosol)
   Genes: 1739342_._3_._peg_._2605 and 1739342_._3_._peg_._2610

8. dodecanoyl-[acyl-carrier-protein]:malonyl-[acyl-carrier-protein] C-acyltransferase (decarboxylating), EC 2.3.1.179, 2.3.1.180, 2.3.1.41
   Dodecanoyl-ACP + Malonyl-acyl-carrierprotein- -> CO2 + 3-oxotetradecanoyl-acp + ACP  (cytosol)
   Genes: 1739342_._3_._peg_._2605 and 1739342_._3_._peg_._2610

9. Tetradecanoyl-[acyl-carrier protein]:malonyl-[acyl-carrier-protein] C-acyltransferase (decarboxylating), EC 2.3.1.179, 2.3.1.180, 2.3.1.41
   Myristoyl-ACP + Malonyl-acyl-carrierprotein- -> CO2 + 3-oxohexadecanoyl-acp + ACP  (cytosol)
   Genes: 1739342_._3_._peg_._2605 and 1739342_._3_._peg_._2610

10. Octanoyl-[acyl-carrier protein]:malonyl-[acyl-carrier-protein] C-acyltransferase (decarboxylating), EC 2.3.1.179, 2.3.1.180, 2.3.1.41
   Octanoyl-ACP + Malonyl-acyl-carrierprotein- -> CO2 + 3-oxodecanoyl-acp + ACP  (cytosol)
   Genes: 1739342_._3_._peg_._2605 and 1739342_._3_._peg_._2610

11. Palmitate:CoA ligase (AMP-forming), EC 6.2.1.3
   ATP + CoA + Palmitate -> PPi + AMP + H+ + Palmitoyl-CoA  (cytosol)
   Genes: 1739342_._3_._peg_._753

12. Acetyl-CoA:carbon-dioxide ligase (ADP-forming), EC 6.4.1.2
   ATP + Acetyl-CoA + H2CO3 <-> ADP + Phosphate + H+ + Malonyl-CoA  (cytosol)
   Genes: 1739342_._3_._peg_._645

Subsystem: Fatty acid biosynthesis